Lysine biosynthesis - Escherichia coli W
KEGG pathway ell00300
Organism: Escherichia coli W (Prokaryotes > Bacteria > Enterobacteria > Escherichia)
Projected from a reference pathway through KEGG orthologs, so not all of it need apply to this organism.
Class: Metabolism > Amino acid metabolism

[Lysine biosynthesis, succinyl-DAP pathway, aspartate => lysine (module M00016, complete in this genome)]
1. L-Aspartate => 4-Phospho-L-aspartate. ATP + L-Aspartate <=> ADP + 4-Phospho-L-aspartate (R00480, EC 2.7.2.4). Catalysed by aspartate kinase: lysC (WFL_21325); bifunctional aspartokinase / homoserine dehydrogenase 1: thrA (WFL_00010); bifunctional aspartokinase / homoserine dehydrogenase 2: metL (WFL_20955).
2. 4-Phospho-L-aspartate => L-Aspartate 4-semialdehyde. L-Aspartate 4-semialdehyde + Orthophosphate + NADP+ <=> 4-Phospho-L-aspartate + NADPH + H+ (R02291, EC 1.2.1.11). Catalysed by aspartate-semialdehyde dehydrogenase: asd (WFL_18045).
3. L-Aspartate 4-semialdehyde => (2S,4S)-4-Hydroxy-2,3,4,5-tetrahydrodipicolinate. L-Aspartate 4-semialdehyde + Pyruvate <=> (2S,4S)-4-Hydroxy-2,3,4,5-tetrahydrodipicolinate + H2O (R10147, EC 4.3.3.7). Catalysed by 4-hydroxy-tetrahydrodipicolinate synthase: dapA (WFL_13225).
4. (2S,4S)-4-Hydroxy-2,3,4,5-tetrahydrodipicolinate => 2,3,4,5-Tetrahydrodipicolinate. 2,3,4,5-Tetrahydrodipicolinate + NAD+ + H2O <=> (2S,4S)-4-Hydroxy-2,3,4,5-tetrahydrodipicolinate + NADH + H+ (R04198, EC 1.17.1.8). Catalysed by 4-hydroxy-tetrahydrodipicolinate reductase: dapB (WFL_00155). Alternatively: 2,3,4,5-Tetrahydrodipicolinate + NADP+ + H2O <=> (2S,4S)-4-Hydroxy-2,3,4,5-tetrahydrodipicolinate + NADPH + H+ (R04199, EC 1.17.1.8). Catalysed by 4-hydroxy-tetrahydrodipicolinate reductase: dapB.
5. 2,3,4,5-Tetrahydrodipicolinate => N-Succinyl-2-L-amino-6-oxoheptanedioate. Succinyl-CoA + 2,3,4,5-Tetrahydrodipicolinate + H2O <=> CoA + N-Succinyl-2-L-amino-6-oxoheptanedioate (R04365, EC 2.3.1.117). Catalysed by 2,3,4,5-tetrahydropyridine-2,6-dicarboxylate N-succinyltransferase: dapD (WFL_00800).
6. N-Succinyl-2-L-amino-6-oxoheptanedioate <=> N-Succinyl-LL-2,6-diaminoheptanedioate. N-Succinyl-LL-2,6-diaminoheptanedioate + 2-Oxoglutarate <=> N-Succinyl-2-L-amino-6-oxoheptanedioate + L-Glutamate (R04475, EC 2.6.1.17). Catalysed by acetylornithine/N-succinyldiaminopimelate aminotransferase: argD (WFL_17655).
7. N-Succinyl-LL-2,6-diaminoheptanedioate => LL-2,6-Diaminoheptanedioate. N-Succinyl-LL-2,6-diaminoheptanedioate + H2O <=> Succinate + LL-2,6-Diaminoheptanedioate (R02734, EC 3.5.1.18). Catalysed by succinyl-diaminopimelate desuccinylase: dapE (WFL_13180).
8. LL-2,6-Diaminoheptanedioate <=> meso-2,6-Diaminoheptanedioate (R02735, EC 5.1.1.7). Catalysed by diaminopimelate epimerase: dapF (WFL_20045).
9. meso-2,6-Diaminoheptanedioate => L-Lysine. meso-2,6-Diaminoheptanedioate <=> L-Lysine + CO2 (R00451, EC 4.1.1.20). Catalysed by diaminopimelate decarboxylase: lysA (WFL_15045).

[Further reactions]
- meso-2,6-Diaminoheptanedioate => UDP-N-acetylmuramoyl-L-alanyl-gamma-D-glutamyl-meso-2,6-diaminopimelate. ATP + UDP-N-acetylmuramoyl-L-alanyl-D-glutamate + meso-2,6-Diaminoheptanedioate <=> ADP + Orthophosphate + UDP-N-acetylmuramoyl-L-alanyl-gamma-D-glutamyl-meso-2,6-diaminopimelate (R02788, EC 6.3.2.13). Catalysed by UDP-N-acetylmuramoyl-L-alanyl-D-glutamate--2,6-diaminopimelate ligase: murE (WFL_00410).
- UDP-N-acetylmuramoyl-L-alanyl-gamma-D-glutamyl-meso-2,6-diaminopimelate => UDP-N-acetylmuramoyl-L-alanyl-D-glutamyl-6-carboxy-L-lysyl-D-alanyl-D-alanine. ATP + UDP-N-acetylmuramoyl-L-alanyl-gamma-D-glutamyl-meso-2,6-diaminopimelate + D-Alanyl-D-alanine <=> ADP + Orthophosphate + UDP-N-acetylmuramoyl-L-alanyl-D-glutamyl-6-carboxy-L-lysyl-D-alanyl-D-alanine (R04617, EC 6.3.2.10). Catalysed by UDP-N-acetylmuramoyl-tripeptide--D-alanyl-D-alanine ligase: murF (WFL_00415).
- L-Homoserine <=> L-Aspartate 4-semialdehyde. L-Homoserine + NAD+ <=> L-Aspartate 4-semialdehyde + NADH + H+ (R01773, EC 1.1.1.3). Catalysed by bifunctional aspartokinase / homoserine dehydrogenase 1: thrA; bifunctional aspartokinase / homoserine dehydrogenase 2: metL.
- L-Homoserine <=> L-Aspartate 4-semialdehyde. L-Homoserine + NADP+ <=> L-Aspartate 4-semialdehyde + NADPH + H+ (R01775, EC 1.1.1.3). Catalysed by bifunctional aspartokinase / homoserine dehydrogenase 1: thrA; bifunctional aspartokinase / homoserine dehydrogenase 2: metL.

[Compounds on the reference map, across all species]
Acetyl-CoA; 2-Oxoglutarate; L-Lysine; L-Aspartate; L-Homoserine; 2-Oxoadipate; L-Aspartate 4-semialdehyde; N6-(L-1,3-Dicarboxypropyl)-L-lysine; LL-2,6-Diaminoheptanedioate; meso-2,6-Diaminoheptanedioate; L-2-Aminoadipate; (R)-2-Hydroxybutane-1,2,4-tricarboxylate; 4-Phospho-L-aspartate; L-2-Amino-6-oxoheptanedioate; 2,3,4,5-Tetrahydrodipicolinate; (Z)-But-1-ene-1,2,4-tricarboxylate; L-2-Aminoadipate 6-semialdehyde; N6-Acetyl-LL-2,6-diaminoheptanedioate; N-Succinyl-LL-2,6-diaminoheptanedioate; N-Succinyl-2-L-amino-6-oxoheptanedioate; UDP-N-acetylmuramoyl-L-alanyl-gamma-D-glutamyl-meso-2,6-diaminopimelate; UDP-N-acetylmuramoyl-L-alanyl-D-glutamyl-6-carboxy-L-lysyl-D-alanyl-D-alanine; alpha-Aminoadipoyl-S-acyl enzyme; N-Acetyl-L-2-amino-6-oxopimelate; L-2-Aminoadipate adenylate; Homoisocitrate; L-Pyrrolysine; LysW-gamma-L-alpha-aminoadipate; LysW-gamma-L-alpha-aminoadipyl 6-phosphate; LysW-gamma-L-alpha-aminoadipate 6-semialdehyde; LysW-gamma-L-lysine; (2S,4S)-4-Hydroxy-2,3,4,5-tetrahydrodipicolinate; (2R,3R)-3-Methylornithine; (2R,3R)-3-Methylornithinyl-N6-lysine; (2R,3R)-3-Methylglutamyl-5-semialdehyde-N6-lysine

[Modules complete in this genome]
- Lysine biosynthesis, succinyl-DAP pathway, aspartate => lysine (M00016)

[Related pathways]
- Glycolysis / Gluconeogenesis; Citrate cycle (TCA cycle); Alanine, aspartate and glutamate metabolism; Glycine, serine and threonine metabolism; Lysine degradation; Peptidoglycan biosynthesis; Pyruvate metabolism
